MegaModel for ASV00081 from 2 GCFs (ModelSEED/ProjectNotebooks): Threonine and Lysine Metabolism
Organism: an organism or community that the file does not name
7 reactions and 8 genes.
The model file names no subsystems; reactions are grouped by the subsystem or pathway that their identifiers have in BiGG, VMH, KEGG or MetaCyc, so a group may be only a fragment of its pathway.

1. diaminopimelate decarboxylase, EC 4.1.1.20
   meso-2,6-Diaminoheptanedioate + proton → L-lysine + Carbon dioxide  (cytosol)
   Genes: g.29550.CDS.1171
   MetaNetX MNXR1430

2. Lysine 2,3-aminomutase (EC 5.4.3.2)
   L-lysine ⇌ (3S)-3,6-Diaminohexanoate  (cytosol)
   Genes: g.29550.CDS.2974
   MetaNetX MNXR3345

3. homoserine dehydrogenase (NADPH), EC 1.1.1.3
   L-homoserine + Nicotinamide adenine dinucleotide phosphate ⇌ L-Aspartate 4-semialdehyde + proton + Nicotinamide adenine dinucleotide phosphate - reduced  (cytosol)
   Genes: 1120974.3.1796.peg
   MetaNetX MNXR3045

4. aspartate-semialdehyde dehydrogenase, EC 1.2.1.11
   L-Aspartate 4-semialdehyde + Nicotinamide adenine dinucleotide phosphate + hydrogenphosphate ⇌ 4-Phospho-L-aspartate + proton + Nicotinamide adenine dinucleotide phosphate - reduced  (cytosol)
   Genes: 1120974.3.2913_2.peg
   MetaNetX MNXR832

5. homoserine kinase, EC 2.7.1.39
   ATP + L-homoserine → O-phosphonato-L-homoserine(2-) + ADP + proton  (cytosol)
   Genes: 1120974.3.1250_6.peg
   Rhea 13988; KEGG R01771; MetaNetX MNXR100737

6. Threonine Synthase, EC 4.2.3.1
   Water + O-phosphonato-L-homoserine(2-) → hydrogenphosphate + L-threonine  (cytosol)
   Genes: 1120974.3.1249.peg or 1120974.3.2015.peg
   KEGG R01466; MetaNetX MNXR104846

7. tetrahydrodipicolinate succinylase, EC 2.3.1.117
   2,3,4,5-Tetrahydrodipicolinate + Water + Succinyl-CoA → N-Succinyl-2-L-amino-6-oxoheptanedioate + Coenzyme A  (cytosol)
   Genes: 1120974.3.2906.peg
   MetaNetX MNXR5036